One subsystem of Generated from BioCyc Pathway/Genome Database (eriwitt/HelpColForPTools), a genome-scale metabolic model of an organism or community that the file does not name: 4 reactions and 5 genes.

- H+ + 2 pyruvate => (S)-2-acetolactate + CO2 in the CCO-CYTOSOL. (S)-2-acetolactate pyruvate-lyase (carboxylating) (EC 2.2.1.6), encoded by (Swol_2145) or (Swol_2146).
- (S)-2-acetolactate + NADPH + H+ => (2R)-2,3-dihydroxy-3-methylbutanoate + NADP+ in the CCO-CYTOSOL. (R)-2,3-Dihydroxy-3-methylbutanoate:NADP+ oxidoreductase (isomerizing) (EC 1.1.1.86), encoded by Swol_2144.
- (2R)-2,3-dihydroxy-3-methylbutanoate => 3-methyl-2-oxobutanoate + H2O in the CCO-CYTOSOL. (R)-2,3-Dihydroxy-3-methylbutanoate hydro-lyase (EC 4.2.1.9), encoded by Swol_2147.
- L-glutamate + 3-methyl-2-oxobutanoate => L-valine + 2-oxoglutarate in the CCO-CYTOSOL. L-Valine:2-oxoglutarate aminotransferase (EC 2.6.1.42), encoded by Swol_2148.

Genes: Swol_2148, Swol_2144, Swol_2145, Swol_2146, Swol_2147

Subsystem: L-valine biosynthesis